One subsystem of SRR9220047.asm1 (Gibbons-Lab/2021_microbiome_course_data), a genome-scale metabolic model of an organism or community that the file does not name: 3 reactions and 3 genes.
The model file names no subsystems; reactions are grouped by the subsystem or pathway that their identifiers have in BiGG, VMH, KEGG or MetaCyc, so a group may be only a fragment of its pathway.

reaction | equation | compartment | EC | gene rule | PMID
Nicotinate-mononucleotide adenylyltransferase | ATP + Deamino-NAD+ + L-Glutamine + H2O => AMP + L-Glutamate + H+ + NAD+ + Diphosphate | cytosol | 6.3.5.1 | k141_14_10 | -
Purine nucleoside phosphorylase | Phosphate + N Ribosylnicotinamide <=> H+ + Nicotinamide + Alpha-D-Ribose 1-phosphate | cytosol | 2.4.2.1 | k141_8_19 or k141_8_20 | -
Nucleotide phosphatase | H+ + Nicotinate + Alpha-D-Ribose 1-phosphate => Nicotinate D-ribonucleoside + Phosphate | cytosol | 2.4.2.1 | k141_8_19 | -

Genes: k141_14_10, k141_8_19, k141_8_20

Subsystem: NAD Metabolism